One subsystem of 165185.0 (lanl/friendlyNets), a genome-scale metabolic model of uncultured Eubacterium sp.: 10 reactions and 11 genes.
The model file names no subsystems; reactions are grouped by the subsystem or pathway that their identifiers have in BiGG, VMH, KEGG or MetaCyc, so a group may be only a fragment of its pathway.

1. 5-methyltetrahydrofolate:NADP+ oxidoreductase, EC 1.5.1.20
   5-Methyltetrahydrofolate + NADP ⇌ 5-10-Methylenetetrahydrofolate + NADPH + H+  (cytosol)
   Genes: SCJ79350.1

2. 5,10-methylenetetrahydrofolate:NADP+ oxidoreductase, EC 1.5.1.5
   NADP + 5-10-Methylenetetrahydrofolate ⇌ 5-10-Methenyltetrahydrofolate + NADPH  (cytosol)
   Genes: SCK01152.1

3. 5,10-Methenyltetrahydrofolate 5-hydrolase(decyclizing), EC 3.5.4.9
   H2O + 5-10-Methenyltetrahydrofolate ⇌ H+ + 10-Formyltetrahydrofolate  (cytosol)
   Genes: SCK01152.1

4. 5-Formiminotetrahydrofolate ammonia-lyase (cyclizing), EC 4.3.1.4
   NH3 + 5-10-Methenyltetrahydrofolate → 5-Formiminotetrahydrofolate + 2 H+  (cytosol)
   Genes: SCK01155.1 or SCJ38653.1

5. rxn03005, EC 2.1.2.2
   N-Formyl-GAR + 2 H+ + Tetrahydrofolate ⇌ GAR + H2O + 5-10-Methenyltetrahydrofolate  (cytosol)
   Genes: SCJ80707.1

6. S-Aminomethyldihydrolipoylprotein:(6S)-tetrahydrofolate aminomethyltransferase (ammonia-forming), EC 2.1.2.10
   H2O + 5-10-Methenyltetrahydrofolate ⇌ H+ + 5-Formyltetrahydrofolate  (cytosol)
   Genes: SCK00886.1

7. 5-Formyltetrahydrofolate cyclo-ligase (ADP-forming), EC 6.3.3.2
   5-Formyltetrahydrofolate + ATP → ADP + Phosphate + 5-10-Methenyltetrahydrofolate  (cytosol)
   Genes: SCJ96512.1

8. Formate:tetrahydrofolate ligase (ADP-forming), EC 6.3.4.3
   ATP + Formate + Tetrahydrofolate → ADP + Phosphate + 10-Formyltetrahydrofolate  (cytosol)
   Genes: SCK01160.1

9. 5,6,7,8-Tetrahydrofolate:NADP+ oxidoreductase, EC 1.5.1.3
   NADP + Tetrahydrofolate ⇌ NADPH + H+ + Dihydrofolate  (cytosol)
   Genes: SCK01148.1 or SCJ94658.1 or SCK01567.1

10. Dihydrofolate:NADP+ oxidoreductase, EC 1.5.1.3
   Dihydrofolate + NADP ⇌ Folate + NADPH + H+  (cytosol)
   Genes: SCK01148.1 or SCJ94658.1 or SCK01567.1

Genes: SCJ79350.1, SCK01152.1, SCK01155.1, SCJ38653.1, SCJ96512.1, SCK01160.1, SCJ80707.1, SCK00886.1, SCK01148.1, SCJ94658.1, SCK01567.1

Subsystem: One carbon pool by folate